1316411.3 (emmamglass/Bacterial_Pathogens_GENRE_Database): Butanoate metabolism
Organism: Streptococcus sp. HSISS2
6 reactions and 5 genes.
The model file names no subsystems; reactions are grouped by the subsystem or pathway that their identifiers have in BiGG, VMH, KEGG or MetaCyc, so a group may be only a fragment of its pathway.
The model names genes by KEGG entries, such as ssr:SALIVB_0953. These are probably homologs, not this organism's own genes.

reaction | equation | compartment | EC | gene rule | PMID
rxn15383_c: (S)-2-Hydroxy-2-Methyl-3-Oxobutanoate Carboxy-Lyase | (2S)-2-hydroxy-2-methyl-3-oxobutanoate + H+ => (-)-acetoin + CO2 | cytosol | 4.1.1.5 | ssr:SALIVB_0953 | -
rxn15373_c: (R)-Acetoin:NAD+ oxidoreductase | NAD + (-)-acetoin <=> DTYL + NADH + H+ | cytosol | 1.1.1.303 | seqi:A6J79_00870 or strs:SSAL8618_05755 | -
rxn01685_c: Acetoin:NAD+ oxidoreductase | ACTN + NAD <=> DTYL + NADH + H+ | cytosol | 1.1.1.-, 1.1.1.304, 1.1.1.5 | strs:SSAL8618_05755 | -
rxn34627_c: butanal dehydrogenase | Butanal + NAD + CoA <=> Butyryl-CoA + NADH + H+ | cytosol | 1.2.1.10, 1.2.1.57, 1.2.1.87 | seqi:A6J79_02320 or ssr:SALIVB_2019 | -
rxn02112_c: (R,R)-Butane-2,3-diol:NAD+ oxidoreductase | BDOH + NAD <=> ACTN + NADH + H+ | cytosol | 1.1.1.4 | seqi:A6J79_00870 or strs:SSAL8618_05755 | -
rxn01686_c: (S,S)-Butane-2,3-diol:NAD+ oxidoreductase | (S,S)-2,3-Butanediol + NAD <=> NADH + H+ + ACTN | cytosol | 1.1.1.76 | strs:SSAL8618_05755 | -

Genes: ssr:SALIVB_0953, seqi:A6J79_02320, ssr:SALIVB_2019, seqi:A6J79_00870, strs:SSAL8618_05755